Nicotinate and nicotinamide metabolism in Homo sapiens
Subsystem of MCF-7 (SysBioChalmers/EnzymeConstrained_humanModels), a genome-scale metabolic model of Homo sapiens. It holds 23 reactions and 23 genes.

- 3-hydroxyanthranilate [cytosol] + O2 [cytosol] + 1.11111e-05 prot_P46952 [extracellular] -> 2-amino-3-carboxymuconate semialdehyde [cytosol]. (No1), encoded by HAAO.
- H2O [cytosol] + NAD+ [cytosol] + 1.66334 prot_Q9BQG2 [extracellular] -> AMP [cytosol] + H+ [cytosol] + nicotinamide D-ribonucleotide [cytosol]. (No1), encoded by NUDT12.
- H+ + H2O + nicotinamide D-ribonucleotide -> NH3 + nicotinate ribonucleotide in the cytosol. HMR_4259 (EC 3.5.1.42), no gene assigned.
- H2O + nicotinate ribonucleotide -> pmet_HMR_4252 in the cytosol. (arm), encoded by ACP3 or NT5C2 or NT5C3A or NT5C or NT5E or NT5C3B or NT5M.
- ATP [cytosol] + nicotinate ribonucleotide [cytosol] + 5.15358e-06 prot_Q9HAN9 [extracellular] -> deamido-NAD [cytosol] + PPi [cytosol]. (No1), encoded by NMNAT1.
- deamido-NAD + H2O -> pmet_HMR_4255 in the cytosol. (arm), encoded by NUDT12 or ENPP1.
- ATP [cytosol] + deamido-NAD [cytosol] + glutamine [cytosol] + H2O [cytosol] + 9.57854e-05 prot_Q6IA69 [extracellular] -> AMP [cytosol] + glutamate [cytosol] + NAD+ [cytosol] + PPi [cytosol]. (No1), encoded by NADSYN1.
- ATP [cytosol] + deamido-NAD [cytosol] + NH3 [cytosol] + 9.57854e-05 prot_Q6IA69 [extracellular] -> AMP [cytosol] + NAD+ [cytosol] + PPi [cytosol]. (No1), encoded by NADSYN1.
- deamido-NAD [cytosol] + PPi [cytosol] + 5.15358e-06 prot_Q9HAN9 [extracellular] -> ATP [cytosol] + nicotinate ribonucleotide [cytosol]. (reversible) (No1), encoded by NMNAT1.
- nicotinate ribonucleotide [cytosol] + PPi [cytosol] + 0.000771605 prot_Q6XQN6 [extracellular] -> H+ [cytosol] + nicotinate [cytosol] + PRPP [cytosol]. (reversible) (No1), encoded by NAPRT.
- H+ [cytosol] + nicotinate [cytosol] + PRPP [cytosol] + 0.00111111 prot_Q6XQN6 [extracellular] -> nicotinate ribonucleotide [cytosol] + PPi [cytosol]. (No1), encoded by NAPRT.
- H+ [cytosol] + PRPP [cytosol] + quinolinate [cytosol] + 0.00108932 prot_Q15274 [extracellular] -> CO2 [cytosol] + nicotinate ribonucleotide [cytosol] + PPi [cytosol]. (No1), encoded by QPRT.
- nicotinamide [cytosol] + PRPP [cytosol] + 0.0362161 prot_P43490 [extracellular] -> nicotinamide D-ribonucleotide [cytosol] + PPi [cytosol]. (reversible) (No1), encoded by NAMPT.
- nicotinamide D-ribonucleotide [cytosol] + PPi [cytosol] + 0.00641519 prot_P43490 [extracellular] -> nicotinamide [cytosol] + PRPP [cytosol]. (No1), encoded by NAMPT.
- H+ [cytosol] + nicotinamide [cytosol] + ribose-1-phosphate [cytosol] + 2.52525e-06 prot_P00491 [extracellular] -> nicotinamide ribonucleoside [cytosol] + Pi [cytosol]. (No1), encoded by PNP.
- ATP [cytosol] + nicotinamide ribonucleoside [cytosol] + 0.000163399 prot_Q9NWW6 [extracellular] -> ADP [cytosol] + H+ [cytosol] + nicotinamide D-ribonucleotide [cytosol]. (No1), encoded by NMRK1.
- H+ + H2O + nicotinamide D-ribonucleotide -> pmet_HMR_4264 in the cytosol. (arm), encoded by ACP3 or NT5C2 or NT5C3A or NT5C or NT5E or NT5C3B or NT5M.
- nicotinamide ribonucleoside [cytosol] + Pi [cytosol] + 2.52525e-06 prot_P00491 [extracellular] -> H+ [cytosol] + nicotinamide [cytosol] + ribose-1-phosphate [cytosol]. (reversible) (No1), encoded by PNP.
- ATP + NAD+ -> pmet_HMR_4269 in the cytosol. (arm), encoded by NADK or NADK2.
- H2O + NADP+ -> pmet_HMR_4270 in the cytosol. (arm), encoded by ACP3 or ACP1 or PXYLP1 or ACP6.
- nicotinate D-ribonucleoside [cytosol] + Pi [cytosol] + 2.52525e-06 prot_P00491 [extracellular] -> H+ [cytosol] + nicotinate [cytosol] + ribose-1-phosphate [cytosol]. (No1), encoded by PNP.
- L-arginine [cytosol] + NAD+ [cytosol] + 1.66135e-07 prot_Q8N6T7 [extracellular] -> omega-N-(ADP-D-ribosyl)-L-arginine [cytosol] + H+ [cytosol] + nicotinamide [cytosol]. (No1), encoded by SIRT6.
- L-arginine [cytosol] + NAD+ [cytosol] + 1.66135e-07 prot_Q8N6T7 [extracellular] -> N(omega)-(ADP-D-ribosyl)-L-arginine [cytosol] + nicotinamide [cytosol]. (No1), encoded by SIRT6.

Genes: HAAO, QPRT, ACP3, NT5C2, NT5C3A, NT5C, NT5E, NT5C3B, NT5M, NAPRT, NUDT12, ENPP1, NMNAT1, NADSYN1, NAMPT, NMRK1, NADK, NADK2, ACP1, PXYLP1, ACP6, PNP, SIRT6